Cardiolipin Biosynthesis CL(13:0/15:0/17:0/i-20:0) (SMP0225932)

Organism: Homo sapiens
Category: Metabolite Pathway / Metabolic

Summary:
Cardiolipin (CL) is an important component of the inner mitochondrial membrane where it constitutes about 20% of the total lipid composition. It is essential for the optimal function of numerous enzymes that are involved in mitochondrial energy metabolism (Wikipedia). Cardiolipin biosynthesis occurs mainly in the mitochondria, but there also exists an alternative synthesis route for CDP-diacylglycerol that takes place in the endoplasmic reticulum. This second route may supplement this pathway. All membrane-localized enzymes are coloured dark green in the image. First, dihydroxyacetone phosphate (or glycerone phosphate) from glycolysis is used by the cytosolic enzyme glycerol-3-phosphate dehydrogenase [NAD(+)] to synthesize sn-glycerol 3-phosphate. Second, the mitochondrial outer membrane enzyme glycerol-3-phosphate acyltransferase esterifies an acyl-group to the sn-1 position of sn-glycerol 3-phosphate to form 1-acyl-sn-glycerol 3-phosphate (lysophosphatidic acid or LPA). Third, the enzyme 1-acyl-sn-glycerol-3-phosphate acyltransferase converts LPA into phosphatidic acid (PA or 1,2-diacyl-sn-glycerol 3-phosphate) by esterifying an acyl-group to the sn-2 position of the glycerol backbone. PA is then transferred to the inner mitochondrial membrane to continue cardiolipin synthesis. Fourth, magnesium-dependent phosphatidate cytidylyltransferase catalyzes the conversion of PA into CDP-diacylglycerol. Fifth, CDP-diacylglycerol--glycerol-3-phosphate 3-phosphatidyltransferase synthesizes phosphatidylglycerophosphate (PGP). Sixth, phosphatidylglycerophosphatase and protein-tyrosine phosphatase dephosphorylates PGP to form phosphatidylglycerol (PG). Last, cardiolipin synthase catalyzes the synthesis of cardiolipin by transferring a phosphatidyl group from a second CDP-diacylglycerol to PG. It requires a divalent metal cation cofactor.

References:
PMID 16678169, PMID 21173190, PMID 22409430, PMID 16460752, PMID 24549054, PMID 7772607, PMID 14702039, PMID 17974005